Fatty acid activation in Mus musculus
Subsystem of Published model iMM1415, a genome-scale metabolic model of Mus musculus. It holds 29 reactions and 8 genes.
The model file names no subsystems; reactions are grouped by the subsystem or pathway that their identifiers have in BiGG, VMH, KEGG or MetaCyc, so a group may be only a fragment of its pathway.

1. Fatty-acid--CoA ligase
   ATP C10H12N5O13P3 + Coenzyme A + Pentadecanoate C150 C15H29O2 <=> AMP C10H12N5O7P + Diphosphate + Pentadecanoyl Coenzyme A  (cytosol)
   Genes: Vmn2r37 or Acsl4 or Acsl1 or Acsl3 or Acsl3 or Vmn2r37

2. Fatty acid  CoA ligase  hexadecenoate
   ATP C10H12N5O13P3 + Coenzyme A + Hexadecenoate (n-C16:1) <=> AMP C10H12N5O7P + Hexadecenoyl-CoA (n-C16:1CoA) + Diphosphate  (cytosol)
   Genes: Acsl1

3. Fatty-acid--CoA ligase
   ATP C10H12N5O13P3 + Coenzyme A + Heptadecanoate C170 C17H33O2 <=> AMP C10H12N5O7P + Heptadecanoyl coa + Diphosphate  (cytosol)
   Genes: Vmn2r37 or Acsl4 or Acsl1 or Acsl3 or Acsl3 or Vmn2r37

4. Fatty-acid--CoA ligase
   ATP C10H12N5O13P3 + Coenzyme A + Vaccenic acid <=> AMP C10H12N5O7P + Diphosphate + Vaccenyl coenzyme A  (cytosol)
   Genes: Acsl1

5. Fatty-acid--CoA ligase
   ATP C10H12N5O13P3 + Coenzyme A + Elaidic acid <=> AMP C10H12N5O7P + Trans-Octadec-2-enoyl-CoA + Diphosphate  (cytosol)
   Genes: Acsl1

6. Linoleic acid:CoA ligase (AMP-forming), EC 6.2.1.3
   ATP C10H12N5O13P3 + Coenzyme A + Linoleic acid (all cis C18:2) n-6 <=> AMP C10H12N5O7P + Linoleic coenzyme A + Diphosphate  (cytosol)
   Genes: Acsl1

7. Fatty-acid--CoA ligase
   ATP C10H12N5O13P3 + Coenzyme A + Linoelaidic acid (all trans C18:2) <=> AMP C10H12N5O7P + Linoelaidyl coenzyme A + Diphosphate  (cytosol)
   Genes: Acsl1

8. Gamma-Linolenic acid:CoA ligase (AMP-forming)
   ATP C10H12N5O13P3 + Coenzyme A + Gamma-linolenic acid <=> AMP C10H12N5O7P + Gamma-linolenoyl-CoA + Diphosphate  (cytosol)
   Genes: Acsl1

9. Alpha-Linolenic acid:CoA ligase (AMP-forming), EC 6.2.1.3
   ATP C10H12N5O13P3 + Coenzyme A + Alpha-Linolenic acid, C18:3, n-3 <=> AMP C10H12N5O7P + Alpha-Linolenoyl-CoA + Diphosphate  (cytosol)
   Genes: Acsl1

10. Fatty-acid--CoA ligase
   ATP C10H12N5O13P3 + Coenzyme A + Stearidonic acid C18:4, n-3 <=> AMP C10H12N5O7P + Diphosphate + Stearidonyl coenzyme A  (cytosol)
   Genes: Acsl1

11. Fatty-acid--CoA ligase
   ATP C10H12N5O13P3 + Coenzyme A + Pristanic acid => AMP C10H12N5O7P + Diphosphate + Pristanoyl-CoA; 2,6,10,14-tetramethylpentadecanoyl-CoA  (cytosol)
   Genes: Slc27a2

12. Fatty-acid--CoA ligase
   Arachidic acid + ATP C10H12N5O13P3 + Coenzyme A <=> AMP C10H12N5O7P + Arachidyl coenzyme A + Diphosphate  (cytosol)
   Genes: Acsl1

13. Fatty-acid--CoA ligase
   ATP C10H12N5O13P3 + Coenzyme A + Dihomo-gamma-linolenic acid (n-6) <=> AMP C10H12N5O7P + Dihomo-gamma-linolenyl coenzyme A + Diphosphate  (cytosol)
   Genes: Acsl1

14. Fatty-acid--CoA ligase, EC 6.2.1.15
   Arachidonic acid + ATP C10H12N5O13P3 + Coenzyme A <=> AMP C10H12N5O7P + C20:4-CoA + Diphosphate  (cytosol)
   Genes: Acsl1

15. Fatty-acid--CoA ligase
   ATP C10H12N5O13P3 + Coenzyme A + Eicosatetranoic acid <=> AMP C10H12N5O7P + Eicosatetranoyl coenzyme A + Diphosphate  (cytosol)
   Genes: Acsl1

16. Fatty-acid--CoA ligase
   ATP C10H12N5O13P3 + Coenzyme A + Timnodonic acid C20:5, n-3 <=> AMP C10H12N5O7P + Diphosphate + Timnodonyl coenzyme A  (cytosol)
   Genes: Acsl1

17. Fatty-acid--CoA ligase, EC 6.2.1.24
   ATP C10H12N5O13P3 + Coenzyme A + Phytanic acid <=> AMP C10H12N5O7P + Phytanoyl-CoA(4-) + Diphosphate  (cytosol)
   Genes: Slc27a2

18. Fatty-acid--CoA ligase
   Adrenic acid + ATP C10H12N5O13P3 + Coenzyme A <=> Adrenyl coenzyme A + AMP C10H12N5O7P + Diphosphate  (cytosol)
   Genes: Acsl1

19. Fatty-acid--CoA ligase
   ATP C10H12N5O13P3 + Coenzyme A + Docosa-4,7,10,13,16-pentaenoic acid (n-6) <=> AMP C10H12N5O7P + Docosa-4,7,10,13,16-pentaenoyl coenzyme A + Diphosphate  (cytosol)
   Genes: Acsl1

20. Fatty-acid--CoA ligase
   ATP C10H12N5O13P3 + Clupanodonic acid + Coenzyme A <=> AMP C10H12N5O7P + Clupanodonyl CoA + Diphosphate  (cytosol)
   Genes: Acsl1

21. Fatty-acid--CoA ligase
   ATP C10H12N5O13P3 + Coenzyme A + Lignoceric acid <=> AMP C10H12N5O7P + Lignocericyl coenzyme A + Diphosphate  (cytosol)
   Genes: Acsl1

22. Fatty-acid--CoA ligase
   ATP C10H12N5O13P3 + Coenzyme A + Nervonic acid <=> AMP C10H12N5O7P + Nervonyl coenzyme A + Diphosphate  (cytosol)
   Genes: Acsl1

23. Fatty-acid--CoA ligase
   ATP C10H12N5O13P3 + Coenzyme A + Tetracosatetraenoic acid n-6 <=> AMP C10H12N5O7P + Diphosphate + Tetracosatetraenoyl coenzyme A  (cytosol)
   Genes: Acsl1

24. Fatty-acid--CoA ligase
   ATP C10H12N5O13P3 + Coenzyme A + Tetracosapentaenoic acid, n-6 <=> AMP C10H12N5O7P + Diphosphate + Tetracosapentaenoyl coenzyme A, n-6  (cytosol)
   Genes: Acsl1

25. Fatty-acid--CoA ligase
   ATP C10H12N5O13P3 + Coenzyme A + Tetracosapentaenoic acid, n-3 <=> AMP C10H12N5O7P + Diphosphate + Tetracosapentaenoyl coenzyme A, n-3  (cytosol)
   Genes: Acsl1

26. Fatty-acid--CoA ligase
   ATP C10H12N5O13P3 + Coenzyme A + Tetracosahexaenoic acid, n-3 <=> AMP C10H12N5O7P + Diphosphate + Tetracosahexaenoyl coenzyme A  (cytosol)
   Genes: Acsl1

27. Fatty-acid--CoA ligase (n-C26:0)
   ATP C10H12N5O13P3 + Coenzyme A + Hexacosanoate n C260 C26H51O2 <=> AMP C10H12N5O7P + Hexacosanoyl CoA n C260CoA C47H82N7O17P3S + Diphosphate  (cytosol)
   Genes: Acsl1

28. Fatty-acid--CoA ligase (butanoate), mitochondrial, EC 6.2.1.2
   ATP C10H12N5O13P3 + Butyrate (n-C4:0) + Coenzyme A => AMP C10H12N5O7P + Butanoyl-CoA + Diphosphate  (mitochondria)
   Genes: Acsm1

29. Beta oxidation  fatty acid
   4 Coenzyme A + 3 Flavin adenine dinucleotide oxidized + 4 H2O + Trans-Hexadec-2-enoyl-CoA + 4 Nicotinamide adenine dinucleotide => 4 Acetyl-CoA + 3 Flavin adenine dinucleotide reduced + 4 H+ + 4 Nicotinamide adenine dinucleotide - reduced + Octanoyl-CoA (n-C8:0CoA)  (mitochondria)
   Genes: Acadm or Acads